# Glycolysis / Gluconeogenesis - Lactobacillus johnsonii N6.2
KEGG pathway ljn00010
Organism: Lactobacillus johnsonii N6.2 (Prokaryotes > Bacteria > Bacilli > Lactobacillus)
Derived from the reference map by orthology, which does not show that the pathway is active here.
Class: Metabolism > Carbohydrate metabolism

## Glycolysis, core module involving three-carbon compounds (module M00002, complete in this genome)
1. Glycerone phosphate <=> D-Glyceraldehyde 3-phosphate. D-Glyceraldehyde 3-phosphate <=> Glycerone phosphate (R01015, EC 5.3.1.1). Catalysed by triosephosphate isomerase (TIM): T285_06410.
2. D-Glyceraldehyde 3-phosphate <=> 3-Phospho-D-glyceroyl phosphate. D-Glyceraldehyde 3-phosphate + Orthophosphate + NAD+ <=> 3-Phospho-D-glyceroyl phosphate + NADH + H+ (R01061, EC 1.2.1.12). Catalysed by glyceraldehyde 3-phosphate dehydrogenase (phosphorylating): T285_06420.
3. 3-Phospho-D-glyceroyl phosphate <=> 3-Phospho-D-glycerate. ATP + 3-Phospho-D-glycerate <=> ADP + 3-Phospho-D-glyceroyl phosphate (R01512, EC 2.7.2.3). Catalysed by phosphoglycerate kinase: T285_06415.
4. 3-Phospho-D-glycerate <=> 2-Phospho-D-glycerate. 2-Phospho-D-glycerate <=> 3-Phospho-D-glycerate (R01518, EC 5.4.2.11). Catalysed by 2,3-bisphosphoglycerate-dependent phosphoglycerate mutase: gpmA (T285_00910), T285_01750, T285_01790.
5. 2-Phospho-D-glycerate <=> Phosphoenolpyruvate. 2-Phospho-D-glycerate <=> Phosphoenolpyruvate + H2O (R00658, EC 4.2.1.11). Catalysed by enolase 1/2/3: eno (T285_06405), eno (T285_04045), eno (T285_04535).
6. Phosphoenolpyruvate => Pyruvate. ATP + Pyruvate <=> ADP + Phosphoenolpyruvate (R00200, EC 2.7.1.40). Catalysed by pyruvate kinase: T285_05375.

## Glycolysis (Embden-Meyerhof pathway), glucose => pyruvate (module M00001, partly present)
1. alpha-D-Glucose => alpha-D-Glucose 6-phosphate. Reaction R01786 or R02189 or R09085. No gene is listed for this step.
2. alpha-D-Glucose 6-phosphate <=> D-Fructose 6-phosphate (R13199, EC 5.3.1.9). Catalysed by glucose-6-phosphate isomerase: pgi (T285_06150).
3. D-Fructose 6-phosphate => D-Fructose 1,6-bisphosphate. ATP + D-Fructose 6-phosphate <=> ADP + D-Fructose 1,6-bisphosphate (R00756, EC 2.7.1.11). Catalysed by 6-phosphofructokinase 1: T285_05380.
4. D-Fructose 1,6-bisphosphate <=> Glycerone phosphate + D-Glyceraldehyde 3-phosphate (R01068, EC 4.1.2.13). Catalysed by fructose-bisphosphate aldolase, class II: T285_02585.
5. Glycerone phosphate <=> D-Glyceraldehyde 3-phosphate. Reaction R01015 (T285_06410), as in step 1 of module M00002.
6. D-Glyceraldehyde 3-phosphate <=> 3-Phospho-D-glyceroyl phosphate. Reaction R01061 (T285_06420), as in step 2 of module M00002.
7. 3-Phospho-D-glyceroyl phosphate <=> 3-Phospho-D-glycerate. Reaction R01512 (T285_06415), as in step 3 of module M00002.
8. 3-Phospho-D-glycerate <=> 2-Phospho-D-glycerate. Reaction R01518 (gpmA, T285_01750, T285_01790), as in step 4 of module M00002.
9. 2-Phospho-D-glycerate <=> Phosphoenolpyruvate. Reaction R00658 (eno), as in step 5 of module M00002.
10. Phosphoenolpyruvate => Pyruvate. Reaction R00200 (T285_05375), as in step 6 of module M00002.

## Further reactions
  Oxaloacetate => Phosphoenolpyruvate. ATP + Oxaloacetate <=> ADP + Phosphoenolpyruvate + CO2 (R00341, EC 4.1.1.49). Catalysed by phosphoenolpyruvate carboxykinase (ATP): T285_00840.
  alpha-D-Glucose <=> beta-D-Glucose (R01602, EC 5.1.3.3). Catalysed by aldose 1-epimerase: T285_06495.
  alpha-D-Glucose 6-phosphate <=> beta-D-Glucose 6-phosphate (R02739, EC 5.3.1.9). Catalysed by glucose-6-phosphate isomerase: pgi.
  alpha-D-Glucose 6-phosphate <=> beta-D-Fructose 6-phosphate (R02740, EC 5.3.1.9). Catalysed by glucose-6-phosphate isomerase: pgi.
  (S)-Lactate <=> Pyruvate. (S)-Lactate + NAD+ <=> Pyruvate + NADH + H+ (R00703, EC 1.1.1.27). Catalysed by L-lactate dehydrogenase: ldh (T285_01450), ldh (T285_04105), T285_07430.
  Ethanol <=> Acetaldehyde. Ethanol + NAD+ <=> Acetaldehyde + NADH + H+ (R00754, EC 1.1.1.1). Catalysed by acetaldehyde dehydrogenase / alcohol dehydrogenase: T285_07615.
  D-Glucose 1-phosphate <=> alpha-D-Glucose 6-phosphate (R00959, EC 5.4.2.2). Catalysed by phosphoglucomutase: T285_06490.
  D-Glucose => alpha-D-Glucose 6-phosphate. Protein N(pi)-phospho-L-histidine + D-Glucose <=> Protein histidine + alpha-D-Glucose 6-phosphate (R02738, EC 2.7.1.199). Catalysed by glucose PTS system EIICB or EIICBA component: T285_08125.
  Salicin 6-phosphate => beta-D-Glucose 6-phosphate. Salicin 6-phosphate + H2O <=> Salicyl alcohol + beta-D-Glucose 6-phosphate (R05134, EC 3.2.1.86). Catalysed by 6-phospho-beta-glucosidase: T285_01085, T285_01030, T285_01055.
  Arbutin 6-phosphate => beta-D-Glucose 6-phosphate. Arbutin 6-phosphate + H2O <=> Hydroquinone + beta-D-Glucose 6-phosphate (R05133, EC 3.2.1.86). Catalysed by 6-phospho-beta-glucosidase: T285_01085, T285_01030, T285_01055.

## Modules complete in this genome
  Glycolysis, core module involving three-carbon compounds (M00002)
